L-phenylalanine biosynthesis I in an organism or community that the file does not name
Subsystem of GCA_900537995.1 (dienerlab/2026_strain_course), a genome-scale metabolic model of an organism or community that the file does not name. It holds 14 reactions and 6 genes.

reaction | equation | compartment | EC | gene rule | PMID
L-arogenate hydro-lyase (decarboxylating; L-phenylalanine-forming) | H+ + Pretyrosine -> H2O + CO2 + L-Phenylalanine | cytosol | 4.2.1.51 | LR027880_1_2108 | -
L-Phenylalanine:2-oxoglutarate aminotransferase | 2-Oxoglutarate + L-Phenylalanine <-> L-Glutamate + Phenylpyruvate | cytosol | 2.6.1.1, 2.6.1.57, 2.6.1.27 | LR027880_1_1170 or LR027880_1_3158 or LR027880_1_3171 or LR027880_1_3347 or LR027880_1_3882 | -
L-Aspartate:2-oxoglutarate aminotransferase | 2-Oxoglutarate + L-Aspartate <-> L-Glutamate + Oxaloacetate | cytosol | 2.6.1.1, 2.6.1.57, 2.6.1.27 | LR027880_1_1170 or LR027880_1_3158 or LR027880_1_3171 or LR027880_1_3347 or LR027880_1_3882 | -
L-Tryptophan:2-oxoglutarate aminotransferase | 2-Oxoglutarate + L-Tryptophan <-> L-Glutamate + Indolepyruvate | cytosol | 2.6.1.1, 2.6.1.57, 2.6.1.27 | LR027880_1_1170 or LR027880_1_3158 or LR027880_1_3171 or LR027880_1_3347 or LR027880_1_3882 | -
L-Tyrosine:2-oxoglutarate aminotransferase | 2-Oxoglutarate + L-Tyrosine <-> L-Glutamate + p-hydroxyphenylpyruvate | cytosol | 2.6.1.1, 2.6.1.57, 2.6.1.27 | LR027880_1_1170 or LR027880_1_3158 or LR027880_1_3171 or LR027880_1_3347 or LR027880_1_3882 | -
L-Cysteine:2-oxoglutarate aminotransferase | 2-Oxoglutarate + L-Cysteine <-> L-Glutamate + Mercaptopyruvate | cytosol | 2.6.1.1, 2.6.1.57, 2.6.1.27 | LR027880_1_1170 or LR027880_1_3158 or LR027880_1_3171 or LR027880_1_3347 or LR027880_1_3882 | -
L-Cysteate:2-oxoglutarate aminotransferase | 2-Oxoglutarate + L-Cysteate <-> L-Glutamate + 3-Sulfopyruvate | cytosol | 2.6.1.1, 2.6.1.57, 2.6.1.27 | LR027880_1_1170 or LR027880_1_3158 or LR027880_1_3171 or LR027880_1_3347 or LR027880_1_3882 | -
3-Sulfino-L-alanine:2-oxoglutarate aminotransferase | 2-Oxoglutarate + 3-Sulfinoalanine <-> L-Glutamate + 3-Sulfinopyruvate | cytosol | 2.6.1.1, 2.6.1.57, 2.6.1.27 | LR027880_1_1170 or LR027880_1_3158 or LR027880_1_3171 or LR027880_1_3347 or LR027880_1_3882 | -
5-Hydroxy-L-tryptophan:2-oxoglutarate aminotransferase | 2-Oxoglutarate + 5-Hydroxy-L-tryptophan <-> L-Glutamate + 5-Hydroxyindolepyruvate | cytosol | 2.6.1.1, 2.6.1.57, 2.6.1.27 | LR027880_1_1170 or LR027880_1_3158 or LR027880_1_3171 or LR027880_1_3347 or LR027880_1_3882 | -
2-keto-4-methylthiobutyrate transamination | L-Glutamate + 4-methylthio 2-oxobutyrate <-> 2-Oxoglutarate + L-Methionine | cytosol | 2.6.1.1, 2.6.1.57, 2.6.1.27 | LR027880_1_1170 or LR027880_1_3158 or LR027880_1_3171 or LR027880_1_3347 or LR027880_1_3882 | -
L-erythro-4-Hydroxyglutamate:2-oxoglutarate aminotransferase | 2-Oxoglutarate + (2S,4R)-2-amino-4-hydroxypentanedioate <-> L-Glutamate + (2R)-2-hydroxy-4-oxopentanedioate | cytosol | 2.6.1.1, 2.6.1.57, 2.6.1.27 | LR027880_1_1170 or LR027880_1_3158 or LR027880_1_3171 or LR027880_1_3347 or LR027880_1_3882 | -
L-arogenate:2-oxoglutarate aminotransferase | Oxaloacetate + Pretyrosine <-> L-Aspartate + Prephenate | cytosol | 2.6.1.1, 2.6.1.57, 2.6.1.27 | LR027880_1_1170 or LR027880_1_3158 or LR027880_1_3171 or LR027880_1_3347 or LR027880_1_3882 | -
prephenate hydro-lyase (decarboxylating; phenylpyruvate-forming) | H+ + Prephenate -> H2O + CO2 + Phenylpyruvate | cytosol | 4.2.1.51 | LR027880_1_2108 | -
Chorismate pyruvatemutase | Chorismate -> Prephenate | cytosol | 5.4.99.5 | LR027880_1_2108 | -